One subsystem of 36834.0 (lanl/friendlyNets), a genome-scale metabolic model of Clostridium celatum: 15 reactions and 16 genes.
The model file names no subsystems; reactions are grouped by the subsystem or pathway that their identifiers have in BiGG, VMH, KEGG or MetaCyc, so a group may be only a fragment of its pathway.

1. NAD+ phosphohydrolase, EC 3.6.1.22, 3.6.1.9
   H2O + NAD -> AMP + 2 H+ + Nicotinamide ribonucleotide  (cytosol)
   Genes: MCE9655200.1

2. Nicotinamide ribonucleotide phosphohydrolase, EC 3.1.3.5
   Nicotinamide ribonucleotide + H2O -> N-Ribosylnicotinamide + Phosphate  (cytosol)
   Genes: MCE9654312.1 or MCE9654331.1

3. N-Ribosylnicotinamide:orthophosphate ribosyltransferase, EC 2.4.2.1
   Phosphate + N-Ribosylnicotinamide <-> H+ + Nicotinamide + Ribose 1-phosphate  (cytosol)
   Genes: MCE9656447.1 or MCE9656309.1 or MCE9656447.1

4. Nicotinamide amidohydrolase, EC 3.5.1.19, 3.5.1.4
   Nicotinamide + H2O -> Niacin + NH3  (cytosol)
   Genes: MCE9655183.1

5. nicotinic acid mononucleotide pyrophosphorylase, EC 2.4.2.11, 6.3.4.21
   H2O + ATP + PRPP + Niacin -> ADP + Phosphate + PPi + H+ + Nicotinate ribonucleotide  (cytosol)
   Genes: MCE9656098.1 or MCE9653683.1

6. Nicotinate D-ribonucleotide phosphohydrolase, EC 3.1.3.5
   Nicotinate ribonucleotide + H2O -> Nicotinate D-ribonucleoside + Phosphate  (cytosol)
   Genes: MCE9654312.1 or MCE9654331.1 or MCE9653993.1 or MCE9655767.1

7. Nicotinate D-ribonucleoside:orthophosphate ribosyltransferase, EC 2.4.2.1
   Phosphate + Nicotinate D-ribonucleoside <-> H+ + Niacin + Ribose 1-phosphate  (cytosol)
   Genes: MCE9656447.1 or MCE9656309.1

8. Nicotinate D-ribonucleotide:diphosphate phosphoribosyltransferase, EC 2.4.2.11
   PPi + Nicotinate ribonucleotide <-> PRPP + Niacin  (cytosol)
   Genes: MCE9656098.1 or MCE9653683.1

9. Nicotinate-nucleotide:pyrophosphate phosphoribosyltransferase (carboxylating), EC 2.4.2.19
   H+ + PRPP + Quinolinate -> CO2 + PPi + Nicotinate ribonucleotide  (cytosol)
   Genes: MCE9655724.1

10. ATP:nicotinamide-nucleotide adenylyltransferase, EC 2.7.7.1, 2.7.7.18
   ATP + Nicotinate ribonucleotide <-> Deamido-NAD + PPi  (cytosol)
   Genes: MCE9654620.1

11. deamido-NAD+:ammonia ligase (AMP-forming), EC 6.3.1.5, 6.3.5.1
   ATP + NH3 + Deamido-NAD -> NAD + PPi + AMP + 2 H+  (cytosol)
   Genes: MCE9654015.1

12. ATP:nicotinamide-nucleotide adenylyltransferase, EC 2.7.7.1, 2.7.7.18
   ATP + Nicotinamide ribonucleotide -> NAD + PPi  (cytosol)
   Genes: MCE9654620.1

13. ATP:NAD+ 2'-phosphotransferase, EC 2.7.1.23
   ATP + NAD -> NADP + ADP + H+  (cytosol)
   Genes: MCE9654736.1

14. L-aspartate:oxygen oxidoreductase, EC 1.4.3.16
   O2 + L-Aspartate -> H2O2 + H+ + Iminoaspartate  (cytosol)
   Genes: MCE9655723.1

15. glycerone phosphate:iminosuccinate alkyltransferase (cyclizing), EC 2.5.1.72
   Glycerone-phosphate + Iminoaspartate -> Quinolinate + 2 H2O + Phosphate  (cytosol)
   Genes: MCE9655722.1

Subsystem: Nicotinate and nicotinamide metabolism